One subsystem of C_reinhardtii_iCre1355_auto (ankueken/concordant_complexes), a genome-scale metabolic model of Chlamydomonas reinhardtii: 4 reactions and 2 genes.

- linoleic acid (all cis C18:2) n-6 + O2 => (9Z,11E)-(13S)-13-Hydroperoxyoctadeca-9,11-dienoic acid in the cytosol. linoleate 13-lipoxygenase (EC 1.13.11.12, 1.13.11.33), encoded by Cre12.g512300.t1.2.
- (9Z,11E)-(13S)-13-Hydroperoxyoctadeca-9,11-dienoic acid + 2 H+ => (9Z,11E)-(13S)-13-Hydroxyoctadeca-9,11-dienoic acid + H2O in the cytosol. 13-HPODE dehydratase, no gene assigned.
- (9Z,11E)-(13S)-13-Hydroxyoctadeca-9,11-dienoic acid + NAD+ => (9Z,11E)-13-Oxooctadeca-9,11-dienoic acid + H+ + NADH in the cytosol. 13-HODE:NAD oxidoreductase (EC 1.1.1.-), no gene assigned.
- H+ + linoleic acid (all cis C18:2) n-6 + NADH + O2 => 2 H2O + gamma-linolenic acid + NAD+ in the cytosol. linoleoyl-CoA delta6-desaturase, encoded by Cre01.g037700.t1.2.

Subsystem: Linoleic acid metabolism